A KEGG organism pathway
Organism: Pseudomonas sp. KU43P (Prokaryotes > Bacteria > other Gammaproteobacteria > Pseudomonas)
Projected from a reference pathway through KEGG orthologs, so not all of it need apply to this organism.
Only part of this genome's gene assignments is listed here.

Reaction sequence 1 (genes listed for only part of it)
Step 1: L-Leucine <=> 4-Methyl-2-oxopentanoate. Reaction R01090.
Step 2: 4-Methyl-2-oxopentanoate + Enzyme N6-(lipoyl)lysine => [Dihydrolipoyllysine-residue (2-methylpropanoyl)transferase] S-(3-methylbutanoyl)dihydrolipoyllysine. 4-Methyl-2-oxopentanoate + Thiamin diphosphate <=> 3-Methyl-1-hydroxybutyl-ThPP + CO2 (R07601, EC 1.2.4.4). Catalysed by 2-oxoisovalerate dehydrogenase E1 component subunit alpha: bkdA1 (KU43P_15120); 2-oxoisovalerate dehydrogenase E1 component subunit beta: bkdA2 (KU43P_15110). Then: 3-Methyl-1-hydroxybutyl-ThPP + Enzyme N6-(lipoyl)lysine <=> [Dihydrolipoyllysine-residue (2-methylpropanoyl)transferase] S-(3-methylbutanoyl)dihydrolipoyllysine + Thiamin diphosphate (R07602, EC 1.2.4.4). Catalysed by 2-oxoisovalerate dehydrogenase E1 component subunit alpha: bkdA1; 2-oxoisovalerate dehydrogenase E1 component subunit beta: bkdA2.
Step 3: [Dihydrolipoyllysine-residue (2-methylpropanoyl)transferase] S-(3-methylbutanoyl)dihydrolipoyllysine => 3-Methylbutanoyl-CoA + Enzyme N6-(dihydrolipoyl)lysine. 3-Methylbutanoyl-CoA + Enzyme N6-(dihydrolipoyl)lysine <=> CoA + [Dihydrolipoyllysine-residue (2-methylpropanoyl)transferase] S-(3-methylbutanoyl)dihydrolipoyllysine (R04097, EC 2.3.1.168). Catalysed by 2-oxoisovalerate dehydrogenase E2 component (dihydrolipoyl transacylase): bkdB (KU43P_15100).
Step 4: Enzyme N6-(dihydrolipoyl)lysine => Enzyme N6-(lipoyl)lysine. Enzyme N6-(dihydrolipoyl)lysine + NAD+ <=> Enzyme N6-(lipoyl)lysine + NADH + H+ (R07618, EC 1.8.1.4). Catalysed by dihydrolipoyl dehydrogenase: lpdV (KU43P_15090), lpdA (KU43P_17390).
Step 5: From the product of step 3: 3-Methylbutanoyl-CoA => 3-Methylcrotonyl-CoA. 3-Methylbutanoyl-CoA + FAD <=> 3-Methylcrotonyl-CoA + FADH2 (R04095, EC 1.3.8.7). Catalysed by acyl-CoA dehydrogenase: KU43P_30370.
Step 6: 3-Methylcrotonyl-CoA => 3-Methylglutaconyl-CoA. Reaction R04138.
Step 7: 3-Methylglutaconyl-CoA <=> (S)-3-Hydroxy-3-methylglutaryl-CoA. Reaction R02085.
Step 8: (S)-3-Hydroxy-3-methylglutaryl-CoA => Acetoacetate. (S)-3-Hydroxy-3-methylglutaryl-CoA <=> Acetyl-CoA + Acetoacetate (R01360, EC 4.1.3.4). Catalysed by hydroxymethylglutaryl-CoA lyase: KU43P_30560.

Further reactions
- L-Leucine <=> 4-Methyl-2-oxopentanoate. L-Leucine + H2O + NAD+ <=> 4-Methyl-2-oxopentanoate + Ammonia + NADH + H+ (R01088, EC 1.4.1.9). Catalysed by leucine dehydrogenase: ldh (KU43P_45110).
- 3-Methyl-2-oxobutanoic acid + Thiamin diphosphate => 2-Methyl-1-hydroxypropyl-ThPP. 3-Methyl-2-oxobutanoic acid + Thiamin diphosphate <=> 2-Methyl-1-hydroxypropyl-ThPP + CO2 (R07599, EC 1.2.4.4). Catalysed by 2-oxoisovalerate dehydrogenase E1 component subunit alpha: bkdA1; 2-oxoisovalerate dehydrogenase E1 component subunit beta: bkdA2.
- 2-Methyl-1-hydroxypropyl-ThPP + Enzyme N6-(lipoyl)lysine <=> [Dihydrolipoyllysine-residue (2-methylpropanoyl)transferase] S-(2-methylpropanoyl)dihydrolipoyllysine + Thiamin diphosphate (R07600, EC 1.2.4.4). Catalysed by 2-oxoisovalerate dehydrogenase E1 component subunit alpha: bkdA1; 2-oxoisovalerate dehydrogenase E1 component subunit beta: bkdA2.
- (S)-3-Methyl-2-oxopentanoic acid + Thiamin diphosphate => 2-Methyl-1-hydroxybutyl-ThPP. (S)-3-Methyl-2-oxopentanoic acid + Thiamin diphosphate <=> 2-Methyl-1-hydroxybutyl-ThPP + CO2 (R07603, EC 1.2.4.4). Catalysed by 2-oxoisovalerate dehydrogenase E1 component subunit alpha: bkdA1; 2-oxoisovalerate dehydrogenase E1 component subunit beta: bkdA2.
- Enzyme N6-(lipoyl)lysine + 2-Methyl-1-hydroxybutyl-ThPP => [Dihydrolipoyllysine-residue (2-methylpropanoyl)transferase] S-(2-methylbutanoyl)dihydrolipoyllysine + Thiamin diphosphate. 2-Methyl-1-hydroxybutyl-ThPP + Enzyme N6-(lipoyl)lysine <=> [Dihydrolipoyllysine-residue (2-methylpropanoyl)transferase] S-(2-methylbutanoyl)dihydrolipoyllysine + Thiamin diphosphate (R07604, EC 1.2.4.4). Catalysed by 2-oxoisovalerate dehydrogenase E1 component subunit alpha: bkdA1; 2-oxoisovalerate dehydrogenase E1 component subunit beta: bkdA2.
- [Dihydrolipoyllysine-residue (2-methylpropanoyl)transferase] S-(2-methylbutanoyl)dihydrolipoyllysine => (S)-2-Methylbutanoyl-CoA + Enzyme N6-(dihydrolipoyl)lysine. (S)-2-Methylbutanoyl-CoA + Enzyme N6-(dihydrolipoyl)lysine <=> CoA + [Dihydrolipoyllysine-residue (2-methylpropanoyl)transferase] S-(2-methylbutanoyl)dihydrolipoyllysine (R03174, EC 2.3.1.168). Catalysed by 2-oxoisovalerate dehydrogenase E2 component (dihydrolipoyl transacylase): bkdB.
- (S)-2-Methylbutanoyl-CoA => 2-Methylbut-2-enoyl-CoA. (S)-2-Methylbutanoyl-CoA + Acceptor <=> 2-Methylbut-2-enoyl-CoA + Reduced acceptor (R03172, EC 1.3.8.7). Catalysed by acyl-CoA dehydrogenase: KU43P_30370.
- 2-Methylbut-2-enoyl-CoA => (2S,3S)-3-Hydroxy-2-methylbutanoyl-CoA. (2S,3S)-3-Hydroxy-2-methylbutanoyl-CoA <=> 2-Methylbut-2-enoyl-CoA + H2O (R04204, EC 4.2.1.17). Catalysed by enoyl-CoA hydratase: KU43P_25890; 3-hydroxyacyl-CoA dehydrogenase / enoyl-CoA hydratase / 3-hydroxybutyryl-CoA epimerase / enoyl-CoA isomerase: fadB (KU43P_37160).
- (2S,3S)-3-Hydroxy-2-methylbutanoyl-CoA <=> 2-Methylacetoacetyl-CoA. (2S,3S)-3-Hydroxy-2-methylbutanoyl-CoA + NAD+ <=> 2-Methylacetoacetyl-CoA + NADH + H+ (R04203, EC 1.1.1.35). Catalysed by 3-hydroxyacyl-CoA dehydrogenase / enoyl-CoA hydratase / 3-hydroxybutyryl-CoA epimerase / enoyl-CoA isomerase: fadB.
- Acetyl-CoA <=> Acetoacetyl-CoA. 2 Acetyl-CoA <=> CoA + Acetoacetyl-CoA (R00238, EC 2.3.1.9). Catalysed by acetyl-CoA C-acetyltransferase: KU43P_06230.
- [Dihydrolipoyllysine-residue (2-methylpropanoyl)transferase] S-(2-methylpropanoyl)dihydrolipoyllysine => 2-Methylpropanoyl-CoA + Enzyme N6-(dihydrolipoyl)lysine. 2-Methylpropanoyl-CoA + Enzyme N6-(dihydrolipoyl)lysine <=> CoA + [Dihydrolipoyllysine-residue (2-methylpropanoyl)transferase] S-(2-methylpropanoyl)dihydrolipoyllysine (R02662, EC 2.3.1.168). Catalysed by 2-oxoisovalerate dehydrogenase E2 component (dihydrolipoyl transacylase): bkdB.
- 2-Methylpropanoyl-CoA => 2-Methylprop-2-enoyl-CoA. 2-Methylpropanoyl-CoA + Acceptor <=> 2-Methylprop-2-enoyl-CoA + Reduced acceptor (R02661, EC 1.3.8.7). Catalysed by acyl-CoA dehydrogenase: KU43P_30370.
- 2-Methylprop-2-enoyl-CoA => (S)-3-Hydroxyisobutyryl-CoA. 2-Methylprop-2-enoyl-CoA + H2O <=> (S)-3-Hydroxyisobutyryl-CoA (R04224, EC 4.2.1.17). Catalysed by enoyl-CoA hydratase: KU43P_25890; 3-hydroxyacyl-CoA dehydrogenase / enoyl-CoA hydratase / 3-hydroxybutyryl-CoA epimerase / enoyl-CoA isomerase: fadB.
- 3-Methylcrotonyl-CoA <=> 3-Hydroxyisovaleryl-CoA. 3-Hydroxyisovaleryl-CoA <=> 3-Methylcrotonyl-CoA + H2O (R04137, EC 4.2.1.17). Catalysed by enoyl-CoA hydratase: KU43P_25890; 3-hydroxyacyl-CoA dehydrogenase / enoyl-CoA hydratase / 3-hydroxybutyryl-CoA epimerase / enoyl-CoA isomerase: fadB.
- L-Valine <=> 3-Methyl-2-oxobutanoic acid. L-Valine + H2O + NAD+ <=> 3-Methyl-2-oxobutanoic acid + Ammonia + NADH + H+ (R01434, EC 1.4.1.9). Catalysed by leucine dehydrogenase: ldh.
- 2-Methyl-3-oxopropanoate => Propanoyl-CoA. 2-Methyl-3-oxopropanoate + CoA + NAD+ <=> Propanoyl-CoA + CO2 + NADH + H+ (R00922, EC 1.2.1.27). Catalysed by malonate-semialdehyde dehydrogenase (acetylating) / methylmalonate-semialdehyde dehydrogenase: bauC (KU43P_06390), mmsA-2 (KU43P_45810).

Name of this pathway: Valine, leucine and isoleucine degradation - Pseudomonas sp. KU43P
KEGG pathway pskp00280
Class: Metabolism > Amino acid metabolism

Modules complete in this genome
- Leucine degradation, leucine => acetoacetate + acetyl-CoA (M00036)
